One subsystem of EMBL GEMs Lachnospiraceae bacterium KH1P17, a genome-scale metabolic model of Lachnospiraceae bacterium KH1P17: 21 reactions and 26 genes.
The model file names no subsystems; reactions are grouped by the subsystem or pathway that their identifiers have in BiGG, VMH, KEGG or MetaCyc, so a group may be only a fragment of its pathway.

1. 3-deoxy-D-arabino-heptulosonate 7-phosphate synthetase, EC 2.5.1.54
   D-Erythrose 4-phosphate + H2O + Phosphoenolpyruvate => 2-Dehydro-3-deoxy-D-arabino-heptonate 7-phosphate + Phosphate  (cytosol)
   Genes: WP_079483477.1

2. 3-dehydroquinate synthase, EC 4.2.3.4
   2-Dehydro-3-deoxy-D-arabino-heptonate 7-phosphate => 3-Dehydroquinate + Phosphate  (cytosol)
   Genes: WP_079483916.1

3. 3-dehydroquinate dehydratase, irreversible, EC 4.2.1.10
   3-Dehydroquinate => 3-Dehydroshikimate + H2O  (cytosol)
   Genes: WP_079485619.1

4. Shikimate dehydrogenase, EC 1.1.1.282
   3-Dehydroshikimate + H+ + Nicotinamide adenine dinucleotide phosphate - reduced <=> Nicotinamide adenine dinucleotide phosphate + Shikimate  (cytosol)
   Genes: WP_079485622.1 or WP_079485626.1

5. Shikimate kinase, EC 2.7.1.71
   ATP + Shikimate => ADP + H+ + Shikimate 5-phosphate  (cytosol)
   Genes: WP_079484142.1 or WP_079485611.1

6. 3-phosphoshikimate 1-carboxyvinyltransferase, EC 2.5.1.19
   Phosphoenolpyruvate + Shikimate 5-phosphate <=> 5-O-(1-Carboxyvinyl)-3-phosphoshikimate + Phosphate  (cytosol)
   Genes: WP_079482614.1

7. Chorismate synthase, EC 4.2.3.5
   5-O-(1-Carboxyvinyl)-3-phosphoshikimate => Chorismate + Phosphate  (cytosol)
   Genes: WP_079482660.1

8. Anthranilate synthase, EC 4.1.3.27
   Chorismate + L-Glutamine => Anthranilate + L-Glutamate + H+ + Pyruvate  (cytosol)
   Genes: WP_079483805.1 or WP_079483807.1 or (WP_079483805.1 and WP_079483807.1)

9. Anthranilate phosphoribosyltransferase, EC 2.4.2.18
   Anthranilate + 5-Phospho-alpha-D-ribose 1-diphosphate => Diphosphate + N-(5-Phospho-D-ribosyl)anthranilate  (cytosol)
   Genes: WP_079483807.1 or WP_079483808.1

10. Phosphoribosylanthranilate isomerase (irreversible), EC 5.3.1.24
   N-(5-Phospho-D-ribosyl)anthranilate => 1-(2-Carboxyphenylamino)-1-deoxy-D-ribulose 5-phosphate  (cytosol)
   Genes: WP_079482758.1

11. Indole-3-glycerol-phosphate synthase, EC 4.1.1.48
   1-(2-Carboxyphenylamino)-1-deoxy-D-ribulose 5-phosphate + H+ => C'-(3-Indolyl)-glycerol 3-phosphate + CO2 + H2O  (cytosol)
   Genes: WP_079482759.1

12. Tryptophan synthase (indoleglycerol phosphate), EC 4.2.1.20
   C'-(3-Indolyl)-glycerol 3-phosphate + L-Serine => Glyceraldehyde 3-phosphate + H2O + L-Tryptophan  (cytosol)
   Genes: WP_079482756.1 and WP_079482757.1

13. Tryptophanase (L-tryptophan), EC 4.1.99.1
   H2O + L-Tryptophan <=> Indole + Ammonium + Pyruvate  (cytosol)
   Genes: WP_079486245.1

14. Tryptophan synthase (indole), EC 4.2.1.20
   Indole + L-Serine => H2O + L-Tryptophan  (cytosol)
   Genes: WP_079482757.1

15. Tryptophan synthase (indoleglycerol phosphate), EC 4.2.1.20
   C'-(3-Indolyl)-glycerol 3-phosphate => Glyceraldehyde 3-phosphate + Indole  (cytosol)
   Genes: WP_079482756.1

16. Phenylalanine transaminase, EC 2.6.1.9
   2-Oxoglutarate + L-Phenylalanine <=> L-Glutamate + Phenylpyruvate  (cytosol)
   Genes: WP_079482931.1 or WP_079483704.1 or WP_079484527.1 or WP_079484778.1 or WP_079485640.1

17. Tyrosine transaminase, EC 2.6.1.1, 2.6.1.5, 2.6.1.57
   2-Oxoglutarate + L-Tyrosine <=> 3-(4-Hydroxyphenyl)pyruvate + L-Glutamate  (cytosol)
   Genes: WP_079482931.1 or WP_079483704.1 or WP_079484527.1 or WP_079484778.1 or WP_079485640.1

18. Chorismate mutase, EC 5.4.99.5
   Chorismate => Prephenate  (cytosol)
   Genes: WP_079484989.1 or WP_079486470.1 or WP_079486744.1

19. Prephenate dehydrogenase, EC 1.3.1.12
   Nicotinamide adenine dinucleotide + Prephenate => 3-(4-Hydroxyphenyl)pyruvate + CO2 + Nicotinamide adenine dinucleotide - reduced  (cytosol)
   Genes: WP_079482613.1

20. Prephenate dehydratase, EC 4.2.1.91
   H+ + Prephenate => CO2 + H2O + Phenylpyruvate  (cytosol)
   Genes: WP_079486470.1 or WP_079486744.1

21. Quinate dehydrogenase, EC 1.1.1.282
   Nicotinamide adenine dinucleotide + Quinate <=> 3-Dehydroquinate + 2 H+ + Nicotinamide adenine dinucleotide - reduced  (cytosol)
   Genes: WP_079485626.1

Subsystem: Tyrosine, Tryptophan, and Phenylalanine Metabolism